# Biosynthesis of unsaturated fatty acids - Ralstonia pseudosolanacearum FQY_4
KEGG pathway rse01040
Organism: Ralstonia pseudosolanacearum FQY_4 (Prokaryotes > Bacteria > Betaproteobacteria > Ralstonia)
Genes are placed on KEGG's reference pathway by orthology. The organism may not use every step.
Class: Metabolism > Lipid metabolism

[Reactions]
Palmitoyl-CoA => Hexadecanoic acid. Palmitoyl-CoA + H2O <=> CoA + Hexadecanoic acid (R01274, EC 3.1.2.2, 3.1.2.-). Catalysed by acyl-CoA thioesterase I: F504_1670; acyl-CoA thioesterase: F504_505.
Stearoyl-CoA => Oleoyl-CoA. Stearoyl-CoA + 2 Ferrocytochrome b5 + Oxygen + 2 H+ <=> Oleoyl-CoA + 2 Ferricytochrome b5 + 2 H2O (R02222, EC 1.14.19.1). Catalysed by stearoyl-CoA desaturase (Delta-9 desaturase): F504_2410, F504_4430.
Palmitoyl-CoA => Palmitoleoyl-CoA. Palmitoyl-CoA + 2 Ferrocytochrome b5 + Oxygen + 2 H+ <=> Palmitoleoyl-CoA + 2 Ferricytochrome b5 + 2 H2O (R12173, EC 1.14.19.1). Catalysed by stearoyl-CoA desaturase (Delta-9 desaturase): F504_2410, F504_4430.
